KBase model GCF_001046955.1: Galactose metabolism
Organism: Marinovum algicola DG 898
9 reactions and 17 genes.
The model file names no subsystems; reactions are grouped by the subsystem or pathway that their identifiers have in BiGG, VMH, KEGG or MetaCyc, so a group may be only a fragment of its pathway.

- ATP + D-Tagatose 6-phosphate <-> ADP + H+ + D-Tagatose 1,6-biphosphate in the cytosol. ATP:D-tagatose-6-phosphate 1-phosphotransferase (EC 2.7.1.11, 2.7.1.144, 2.7.1.56), encoded by MALG_RS02830.
- D-Galactonate -> H2O + 2-Dehydro-3-deoxy-D-galactonate in the cytosol. D-Galactonate hydro-lyase (EC 4.2.1.6), encoded by MALG_RS10300 and MALG_RS03590.
- ATP + 2-Dehydro-3-deoxy-D-galactonate <-> ADP + H+ + 2-Dehydro-3-deoxy-D-galactonate 6-phosphate in the cytosol. ATP:2-dehydro-3-deoxy-galactonokinase (EC 2.7.1.178, 2.7.1.58), encoded by MALG_RS19095 and MALG_RS10310 and MALG_RS19665.
- 2-Dehydro-3-deoxy-D-galactonate 6-phosphate <-> Pyruvate + Glyceraldehyde3-phosphate in the cytosol. 2-dehydro-3-deoxy-D-galactonate-6-phosphate D-glyceraldehyde-3-phosphate-lyase (pyruvate-forming) (EC 4.1.2.21, 4.1.2.55), encoded by MALG_RS10315 and MALG_RS19670.
- UDP-glucose <-> UDP-galactose in the cytosol. UDPglucose 4-epimerase (EC 5.1.3.2), encoded by MALG_RS04895 and MALG_RS01375 and MALG_RS22550 and MALG_RS16385 and MALG_RS15625 and MALG_RS22620 and MALG_RS24930 and MALG_RS23185.
- H2O + Stachyose -> Galactose + Melitose in the cytosol. a-galactosidase (stachyose) (EC 3.2.1.22), encoded by MALG_RS10295.
- H2O + Melibiose <-> D-Glucose + Galactose in the cytosol. melibiose galactohydrolase (EC 3.2.1.22), encoded by MALG_RS10295.
- H2O + Melitose -> Sucrose + Galactose in the cytosol. Raffinose galactohydrolase (EC 3.2.1.22), encoded by MALG_RS10295.
- H2O + Manninotriose -> Galactose + Melibiose in the cytosol. rxn03838 (EC 3.2.1.22), encoded by MALG_RS10295.

Genes: MALG_RS02830, MALG_RS10300, MALG_RS03590, MALG_RS04895, MALG_RS01375, MALG_RS22550, MALG_RS16385, MALG_RS15625, MALG_RS22620, MALG_RS24930, MALG_RS23185, MALG_RS19095, MALG_RS10310, MALG_RS19665, MALG_RS10295, MALG_RS10315, MALG_RS19670